One subsystem of Path2Models BMID000000141808, a genome-scale metabolic model of Mycoplasma genitalium (strain ATCC 33530 / G-37 / NCTC 10195): 3 reactions and 3 genes.
The model assigns no subsystems; reactions are grouped by the KEGG pathway of their KEGG reaction, so a group may be only a fragment of its pathway. Arrows are two-way because the pipeline did not curate directions.

1. ATP:L-methionine S-adenosyltransferase, EC 2.5.1.6
   H2O + ATP + L-methionine zwitterion <=> diphosphate(3-) + S-adenosyl-L-methionine + phosphate  (intracellular)
   Genes: MG_047 or MetaCyc_GH2R_47_MONOMER

2. 3-Mercaptolactate:NAD+ oxidoreductase, EC 1.1.1.27
   H(+) + NADH(2-) + 3-mercaptopyruvate <=> NAD(+) + 3-Mercaptolactate  (intracellular)
   Genes: MG_460

3. 5-Methyltetrahydrofolate:L-homocysteine S-methyltransferase, EC 2.1.1.13, 2.1.1.14
   L-methionine zwitterion + (6S)-5,6,7,8-tetrahydrofolate <=> homocysteine zwitterion + 5-methyltetrahydrofolate(2-)  (intracellular)

Subsystem: Cysteine and methionine metabolism